Lactobacillus aviarius strain UMNLAv14 (Tjmoutinho/Lactobacillus): Exchange and demand reactions
Organism: Ligilactobacillus aviarius
86 reactions.

Boundary reactions, extracellular, both ways: Pb; Glycine; H+; Salicin; Cd2+; GLUM; D-Fructose; Glycerol-3-phosphate; H2O; Cu2+; L-Arabinose; D-Mannitol; NH3; L-Arginine; Ornithine; Maltose; Glycerol; Phosphate; Zn2+; Sucrose; Dulcose; D-Serine; L-Glutamate; GABA; L-Serine; Xylose; N-Acetyl-D-glucosamine; Ursin; XAN; Allantoin; Riboflavin; Sorbitol; D-Alanine; Galactose; Cytosine; Mg; D-Mannose; Thiamin; L-Lysine; fe3; Na+; Mn2+; Co2+; Hg2+; D-Glucose; TRHL; D-Ribose; HYXN; BIOT; O2; Uracil; K+; CELB; Carnitine; gamma-butyrobetaine; CO2; met-L-ala-L; L-Tryptophan; meso-2,6-Diaminopimelate; Heme; Oxidized glutathione; L-Glutamine; Menaquinone 7; L-Valine; L-Phenylalanine; NADP; Putrescine; Folate; L-Proline; Cobinamide; S-Adenosyl-L-methionine; Spermidine; Sulfate; Lanosterol; L-Asparagine; ocdca; Ca2+; L-Tyrosine; CoA; L-Leucine; Ala-Leu; L-Isoleucine; L-Histidine; dGTP; Cl-.
Boundary reactions, cytosol, both ways: Biomass.